One subsystem of KBase model GCF_000008305.1, a genome-scale metabolic model of Mesoplasma florum L1: 6 reactions and 3 genes.
The model file names no subsystems; reactions are grouped by the subsystem or pathway that their identifiers have in BiGG, VMH, KEGG or MetaCyc, so a group may be only a fragment of its pathway.

reaction | equation | compartment | EC | gene rule | PMID
5,10-methylenetetrahydrofolate:NADP+ oxidoreductase | NADP + 5-10-Methylenetetrahydrofolate ⇌ NADPH + 5-10-Methenyltetrahydrofolate | cytosol | 1.5.1.5 | MFL_RS00845 | -
5,10-Methenyltetrahydrofolate 5-hydrolase(decyclizing) | H2O + 5-10-Methenyltetrahydrofolate ⇌ H+ + 10-Formyltetrahydrofolate | cytosol | 3.5.4.9 | MFL_RS00845 | -
5-Formyltetrahydrofolate cyclo-ligase (ADP-forming) | ATP + 5-Formyltetrahydrofolate → ADP + Phosphate + 5-10-Methenyltetrahydrofolate | cytosol | 6.3.3.2 | MFL_RS01320 | -
5,6,7,8-Tetrahydrofolate:NADP+ oxidoreductase | NADP + Tetrahydrofolate ⇌ NADPH + H+ + Dihydrofolate | cytosol | 1.5.1.3 | MFL_RS02030 | -
Dihydrofolate:NADP+ oxidoreductase | NADP + Dihydrofolate ⇌ NADPH + H+ + Folate | cytosol | 1.5.1.3 | MFL_RS02030 | -
5-methyltetrahydrofolate:NADP+ oxidoreductase | NADPH + H+ + 5-10-Methylenetetrahydrofolate → NADP + 5-Methyltetrahydrofolate | cytosol | 1.5.1.20 | - | -

Genes: MFL_RS00845, MFL_RS01320, MFL_RS02030

Subsystem: One carbon pool by folate